One subsystem of blankName (saracardoso/Metabolic_Models), a genome-scale metabolic model of Homo sapiens: 572 reactions and 55 genes (part 1 of 4).

reaction | equation | compartment | EC | gene rule | PMID
uptake of 1-OH-midazolam-glucuronide into hepatocytes | 1'-OH-midazolam-glucuronide [extracellular] -> 1'-OH-midazolam-glucuronide [cytosol] | several | - | - | 17498391 Closed in the default model.
beta oxidation of 3-S-hydroxy-pravastatin-CoA to tatranor-CoA derivative in hepatocytes, mitochondria | 2 CoA + 2 FAD + 2 H2O + 2 NAD+ + 3'-S-hydroxy-pravastatin-CoA -> 2 acetyl-CoA + 2 FADH2 + 2 H+ + 2 NADH + O2 + 3'-S-hydroxy-pravastatin-tetranor-CoA | mitochondria | 1.3.99.-, 4.2.1.17, 1.1.1.211, 2.3.1.16 | ACADVL or HADHA or HADHB | 1680649
3HPVSTETCOAitm | 3'-S-hydroxy-pravastatin-tetranor-CoA [mitochondria] <-> 3'-S-hydroxy-pravastatin-tetranor-CoA [cytosol] | several | - | - | -
3HPVSTEThc | H2O + 3'-S-hydroxy-pravastatin-tetranor-CoA -> CoA + H+ + 3'-S-hydroxy-pravastatin-tetranor | cytosol | - | - | -
efflux of 3-S-hydroxy-pravastatin-tetranor into bile | ATP [cytosol] + H2O [cytosol] + 3'-S-hydroxy-pravastatin-tetranor [cytosol] -> ADP [cytosol] + H+ [cytosol] + Pi [cytosol] + 3'-S-hydroxy-pravastatin-tetranor [extracellular] | several | - | ABCC2 or ABCB11 or ABCG2 | 16714062, 17177112 Closed in the default model.
exit of 3-S-hydroxy-pravastatin-tetranor into hepatic vein | 3'-S-hydroxy-pravastatin-tetranor [cytosol] <-> 3'-S-hydroxy-pravastatin-tetranor [extracellular] | several | - | - | 1680649, 11192473, 9804052, 16714062, 18563955
formation of 3-methoxy-acetaminophen in hepatocytes | SAM + 3-hydroxy-acetaminophen -> H+ + SAH + 3-methoxy-acetaminophen | cytosol | - | - | 6705983, 3936286, 12418493 Closed in the default model.
sulphation of 3-methoxy-acetaminophen in hepatocytes | PAPS + SAH + 3-methoxy-acetaminophen -> PAP + SAM + sulphate-conjugate-3-methoxy-acetaminophen | cytosol | - | - | 1026559, 11215692 Closed in the default model.
efflux of sulphate-conjugate-3-methoxy-acetaminophen into hepatic vein | ATP [cytosol] + H2O [cytosol] + sulphate-conjugate-3-methoxy-acetaminophen [cytosol] -> ADP [cytosol] + H+ [cytosol] + Pi [cytosol] + sulphate-conjugate-3-methoxy-acetaminophen [extracellular] | several | - | - | 1026559, 11215692 Closed in the default model.
3MEACMPitr | 3-methoxy-acetaminophen [cytosol] -> 3-methoxy-acetaminophen [endoplasmic reticulum] | several | - | - | - Closed in the default model.
glucuronidation of 3-methoxy-acetaminophen in hepatocytes | SAH + UDP-glucuronate + 3-methoxy-acetaminophen -> SAM + UDP + glucuronide-conjugate of 3-methoxy-acetaminophen | endoplasmic reticulum | 2.4.1.17 | UGT1A6 or UGT1A9 or UGT1A1 | 1026559, 11215692 Closed in the default model.
efflux of 3-OH-acetaminophen into hepatic vein | ATP [cytosol] + H2O [cytosol] + 3-hydroxy-acetaminophen [cytosol] -> ADP [cytosol] + H+ [cytosol] + Pi [cytosol] + 3-hydroxy-acetaminophen [extracellular] | several | - | - | 1026559, 11215692 Closed in the default model.
oxidation of 3-alpha-iso-pravastatin to 5,6-epoxy-3-alpha-iso-pravastatin in hepatocytes | H+ + NADPH + O2 + 3-alpha-iso-pravastatin -> H2O + NADP+ + 5,6-epoxy-3-alpha-iso-pravastatin | endoplasmic reticulum | 1.14.13.- | CYP3A4 | 9929499, 1680649, 9804052, 11192474 Closed in the default model.
56EPPVSitr | 5,6-epoxy-3-alpha-iso-pravastatin [endoplasmic reticulum] -> 5,6-epoxy-3-alpha-iso-pravastatin [cytosol] | several | - | - | - Closed in the default model.
efflux of 5,6-epoxy-3-alpha-iso-pravastatin into bile | ATP [cytosol] + H2O [cytosol] + 5,6-epoxy-3-alpha-iso-pravastatin [cytosol] -> ADP [cytosol] + H+ [cytosol] + Pi [cytosol] + 5,6-epoxy-3-alpha-iso-pravastatin [extracellular] | several | - | ABCC2 or ABCB11 or ABCG2 | 16714062, 17177112 Closed in the default model.
exit of 5,6-epoxy-3-alpha-iso-pravastatin into hepatic vein | 5,6-epoxy-3-alpha-iso-pravastatin [cytosol] -> 5,6-epoxy-3-alpha-iso-pravastatin [extracellular] | several | - | - | 1680649, 11192473, 9804052, 16714062, 18563955 Closed in the default model.
exit of 5-hydroxy-fluvastatin-glucuronide into hepatic vein for excretion in urine | 5-hydroxy-fluvastatin-glucuronide [cytosol] -> 5-hydroxy-fluvastatin-glucuronide [extracellular] | several | - | - | 8104114, 11368292 Closed in the default model.
conversion of 6-beta-carboxy simvastatin lactone to acid form | H2O + 6'-beta-carboxy-simvastatin-lactone form -> H+ + 6'-beta-carboxy-simvastatin-acid form | cytosol | 3.1.1.2 | PON3 | 1976071, 9321523 Closed in the default model.
efflux of 6-beta-carboxy-simvastatin-acid form into bile | ATP [cytosol] + H2O [cytosol] + 6'-beta-carboxy-simvastatin-acid form [cytosol] -> ADP [cytosol] + H+ [cytosol] + Pi [cytosol] + 6'-beta-carboxy-simvastatin-acid form [extracellular] | several | - | - | - Closed in the default model.
uptake of 6-beta-hydroxy-lovastatin by hepatocytes | 6'-beta-hydroxy-lovastatin lactone form [extracellular] -> 6'-beta-hydroxy-lovastatin lactone form [cytosol] | several | - | - | 16714062, 19785645 Closed in the default model.
conversion of lactone form of 6-beta-hydroxy-lovastatin to acid form | H2O + 6'-beta-hydroxy-lovastatin lactone form -> H+ + 6'-beta-hydroxy-lovastatin-acid form | cytosol | 3.1.1.2 | PON3 | 7905377 Closed in the default model.
acid catalyzed rearrangement of 6-beta-hydroxy-lovastatin-acid form | 6'-beta-hydroxy-lovastatin-acid form -> 3'-hydroxy-iso-delta-4',5'-hydroxy acid form of lovastatin | cytosol | - | - | 7905377 Closed in the default model.
release of 3-hydroxy-iso-delta-4,5-hydroxy acid form of lovastatin into bile | ATP [cytosol] + H2O [cytosol] + 3'-hydroxy-iso-delta-4',5'-hydroxy acid form of lovastatin [cytosol] -> ADP [cytosol] + H+ [cytosol] + Pi [cytosol] + 3'-hydroxy-iso-delta-4',5'-hydroxy acid form of lovastatin [extracellular] | several | - | ABCB1 | - Closed in the default model.
conversion of 6-beta-hydroxy-methyl simvastatin lactone to acid form | H2O + 6'-beta-hydroxy-methyl-simvastatin-lactone form -> H+ + 6'-beta-hydroxy-methyl-simvastatin-acid form | cytosol | 3.1.1.2 | PON3 | 1976071, 9321523 Closed in the default model.
efflux of 6-beta-hydroxy-methyl-simvastatin-acid into bile | ATP [cytosol] + H2O [cytosol] + 6'-beta-hydroxy-methyl-simvastatin-acid form [cytosol] -> ADP [cytosol] + H+ [cytosol] + Pi [cytosol] + 6'-beta-hydroxy-methyl-simvastatin-acid form [extracellular] | several | - | - | - Closed in the default model.
uptake of 6-exomethylene-lovastatin by hepatocytes | 6'-exomethylene-lovastatin lactone form [extracellular] -> 6'-exomethylene-lovastatin lactone form [cytosol] | several | - | - | 16714062, 19785645 Closed in the default model.
conversion of lactone form of 6-exomethylene-lovastatin to acid form | H2O + 6'-exomethylene-lovastatin lactone form -> H+ + 6'-exomethylene-lovastatin-acid form | cytosol | 3.1.1.2 | PON3 | 9929499, 15772423, 1929403 Closed in the default model.
release of 6-exomethylene-lovastatin-acid form into bile | ATP [cytosol] + H2O [cytosol] + 6'-exomethylene-lovastatin-acid form [cytosol] -> ADP [cytosol] + H+ [cytosol] + Pi [cytosol] + 6'-exomethylene-lovastatin-acid form [extracellular] | several | - | ABCB1 | - Closed in the default model.
exit of 6-hydroxy-fluvastatin-glucuronide into hepatic vein for excretion in urine | 6-hydroxy-fluvastatin-glucuronide [cytosol] -> 6-hydroxy-fluvastatin-glucuronide [extracellular] | several | - | - | 8104114, 11368292 Closed in the default model.
efflux of 6-hydroxy-fluvastatin into bile for excretion into faeces | ATP [cytosol] + H2O [cytosol] + 6-hydroxy-fluvastatin [cytosol] -> ADP [cytosol] + H+ [cytosol] + Pi [cytosol] + 6-hydroxy-fluvastatin [extracellular] | several | - | - | - Closed in the default model.
oxidation of 3-alpha-iso-pravastatin to 7-hydroxy-3-alpha-iso-pravastatin in hepatocytes | H+ + NADPH + O2 + 3-alpha-iso-pravastatin -> H2O + NADP+ + 7-hydroxy-3-alpha-iso-pravastatin | endoplasmic reticulum | 1.14.13.- | CYP3A4 | 9929499, 1680649, 9804052, 11192474 Closed in the default model.
7HPVSitr | 7-hydroxy-3-alpha-iso-pravastatin [endoplasmic reticulum] -> 7-hydroxy-3-alpha-iso-pravastatin [cytosol] | several | - | - | - Closed in the default model.
efflux of 7-hydroxy-3-alpha-iso-pravastatin into bile | ATP [cytosol] + H2O [cytosol] + 7-hydroxy-3-alpha-iso-pravastatin [cytosol] -> ADP [cytosol] + H+ [cytosol] + Pi [cytosol] + 7-hydroxy-3-alpha-iso-pravastatin [extracellular] | several | - | ABCC2 or ABCB11 or ABCG2 | 16714062, 17177112 Closed in the default model.
exit of 7-hydroxy-3-alpha-iso-pravastatin into hepatic vein | 7-hydroxy-3-alpha-iso-pravastatin [cytosol] -> 7-hydroxy-3-alpha-iso-pravastatin [extracellular] | several | - | - | 1680649, 11192473, 9804052, 16714062, 18563955 Closed in the default model.
uptake of allopurinol by the enterocytes | H+ [extracellular] + allopurinol [extracellular] -> H+ [cytosol] + allopurinol [cytosol] | several | - | SLC28A3 | 17655371 Closed in the default model.
oxidation of allopurinol to oxypurinol in hepatocytes | H2O + O2 + allopurinol -> H2O2 + oxypurinol | cytosol | 1.17.3.2, 1.2.3.1 | AOX1 or XDH | 17655371
conjugation of oxypurinol to oxypurinol-1-riboside | oxypurinol + udp-ribose -> H+ + UDP + oxypurinol-1-riboside | cytosol | - | - | 17655371 Closed in the default model.
release of oxypurinol-1-riboside into hepatic vein | oxypurinol-1-riboside [cytosol] -> oxypurinol-1-riboside [extracellular] | several | - | - | 17655371 Closed in the default model.
conjugation of oxypurinol to oxypurinol-7-riboside | oxypurinol + udp-ribose -> H+ + UDP + oxypurinol-7-riboside | cytosol | - | - | 17655371 Closed in the default model.
release of oxypurinol-7-riboside into hepatic vein | oxypurinol-7-riboside [cytosol] -> oxypurinol-7-riboside [extracellular] | several | - | - | 17655371 Closed in the default model.
uptake of oxypurinol by hepatocytes | oxypurinol [extracellular] <-> oxypurinol [cytosol] | several | - | SLC22A7 | 17655371
release of oxypurinol into portal blood | H+ [cytosol] + oxypurinol [cytosol] -> H+ [extracellular] + oxypurinol [extracellular] | several | - | - | 17655371 Closed in the default model.
uptake of allopurinol by the hepatocytes | allopurinol [extracellular] <-> allopurinol [cytosol] | several | - | SLC22A7 | 17655371
uptake of allopurinol by the enterocytes | Na+ [extracellular] + allopurinol [extracellular] -> Na+ [cytosol] + allopurinol [cytosol] | several | - | SLC28A2 or SLC28A1 or SLC28A3 | 14625347, 17722647 Closed in the default model.
efflux of AM1Ac-cyclosporine into hepatic vein | AM1Ac (cyclosporine) [cytosol] -> AM1Ac (cyclosporine) [extracellular] | several | - | - | 1788988, 8361996, 8595701, 3276417 Closed in the default model.
efflux of AM1c-glucuronide into bile | ATP [cytosol] + H2O [cytosol] + AM1c-glucuronide (cyclosporine) [cytosol] -> ADP [cytosol] + H+ [cytosol] + Pi [cytosol] + AM1c-glucuronide (cyclosporine) [extracellular] | several | - | - | 8361996, 8595701, 3276417, 1788988 Closed in the default model.
release of S-carboxy ibuprofen glucuronide into hepatic vein | S-carboxy ibuprofen glucuronide [cytosol] -> S-carboxy ibuprofen glucuronide [extracellular] | several | - | - | 9515184 Closed in the default model.
de-lactonization of cerivastatin-M31 to cerivastatin-M23 in hepatocytes | H+ + H2O + SAH + cerivastatin-M31 -> SAM + cerivastatin-M23 | cytosol | - | - | 9172950, 11950779, 15801541 Closed in the default model.
efflux of cerivastatin-M23 into bile | ATP [cytosol] + H2O [cytosol] + cerivastatin-M23 [cytosol] -> ADP [cytosol] + H+ [cytosol] + Pi [cytosol] + cerivastatin-M23 [extracellular] | several | - | ABCG2 | - Closed in the default model.
exit of cerivastatin-M23 into hepatic vein | cerivastatin-M23 [cytosol] -> cerivastatin-M23 [extracellular] | several | - | - | 10976657 Closed in the default model.
exit of deoxy-fluvastatin-dinor into hepatic vein for excretion in urine | deoxy-fluvastatin-dinor [cytosol] -> deoxy-fluvastatin-dinor [extracellular] | several | - | - | 8104114, 11368292 Closed in the default model.
efflux of N-desisopropyl-fluvastatin into bile for excretion into faeces | ATP [cytosol] + H2O [cytosol] + N-desisopropyl-fluvastatin [cytosol] -> ADP [cytosol] + H+ [cytosol] + Pi [cytosol] + N-desisopropyl-fluvastatin [extracellular] | several | - | - | - Closed in the default model.
efflux of 31-O-Desmethyl,19-Hydroxy,37, 39-Epoxy-tacrolimus into bile | ATP [cytosol] + H2O [cytosol] + 31-O-Desmethyl,19-Hydroxy,37, 39-Epoxy-tacrolimus [cytosol] -> ADP [cytosol] + H+ [cytosol] + Pi [cytosol] + 31-O-Desmethyl,19-Hydroxy,37, 39-Epoxy-tacrolimus [extracellular] | several | - | - | 10348790, 17965516, 12190331, 7534100 Closed in the default model.
exit of 31-O-Desmethyl,19-Hydroxy,37, 39-Epoxy-tacrolimus into hepatic vein | 31-O-Desmethyl,19-Hydroxy,37, 39-Epoxy-tacrolimus [cytosol] -> 31-O-Desmethyl,19-Hydroxy,37, 39-Epoxy-tacrolimus [extracellular] | several | - | - | 10348790, 17965516, 12190331, 7534100 Closed in the default model.
exit of des-isopropyl-dihydro-fluvastatin-tetranor-glucuronide into hepatic vein for excretion in urine | des-isopropyl-dihydro-fluvastatin-tetranor-glucuronide [cytosol] -> des-isopropyl-dihydro-fluvastatin-tetranor-glucuronide [extracellular] | several | - | - | 8104114, 11368292 Closed in the default model.
exit of des-isopropyl-dihydro-fluvastatin-tetranor into hepatic vein for excretion in urine | des-isopropyl-dihydro-fluvastatin-tetranor [cytosol] -> des-isopropyl-dihydro-fluvastatin-tetranor [extracellular] | several | - | - | 8104114, 11368292 Closed in the default model.
efflux of glucuronide-conjugate of 3-methoxy-acetaminophen into hepatic vein | ATP [cytosol] + H2O [cytosol] + glucuronide-conjugate of 3-methoxy-acetaminophen [cytosol] -> ADP [cytosol] + H+ [cytosol] + Pi [cytosol] + glucuronide-conjugate of 3-methoxy-acetaminophen [extracellular] | several | - | - | 1026559, 11215692 Closed in the default model.
efflux of glucuronide-thiomethyl-acetaminophen conjugate into hepatic vein | ATP [cytosol] + H2O [cytosol] + glucuronide-thiomethyl-acetaminophen conjugate [cytosol] -> ADP [cytosol] + H+ [cytosol] + Pi [cytosol] + glucuronide-thiomethyl-acetaminophen conjugate [extracellular] | several | - | - | 1026559, 11215692 Closed in the default model.
uptake of ibuprofen-R into hepatocytes | urate [cytosol] + ibuprofen-R [extracellular] -> urate [extracellular] + ibuprofen-R [cytosol] | several | - | - | 9918568, 21389119, 10462545, 18309312, 12883891 Closed in the default model.
thioesterification of ibuprofen_R in hepatocytes | ATP + CoA + ibuprofen-R -> AMP + PPi + ibuprofen-CoA-R form | cytosol | 6.2.1.3 | ACSL1 | 10725307, 1859831, 8381432, 18988084 Closed in the default model.
chiral conversion of R to S form of iburpofen in hepatocytes | ibuprofen-CoA-R form -> ibuprofen-CoA-S form | cytosol | 5.1.99.4 | AMACR | 8381432, 19949916 Closed in the default model.
hydrolysis of ibuprofen-CoA in hepatocytes | H2O + ibuprofen-CoA-S form -> CoA + H+ + ibuprofen-S | cytosol | 3.1.2.2, 3.1.2.27, 3.1.2.- | ACOT8 or ACOT2 or ACOT11 or ACOT4 | 9299485 Closed in the default model.
biliary excretion of ibuprofen from hepatocytes | ATP [cytosol] + H2O [cytosol] + ibuprofen-S [cytosol] -> ADP [cytosol] + H+ [cytosol] + Pi [cytosol] + ibuprofen-S [extracellular] | several | - | - | 20032540 Closed in the default model.
uptake of ibuprofen-S into hepatocytes | urate [cytosol] + ibuprofen-S [extracellular] -> urate [extracellular] + ibuprofen-S [cytosol] | several | - | - | 9918568, 21389119, 10462545, 18309312, 12883891 Closed in the default model.
IBUP_Sitr | ibuprofen-S [cytosol] -> ibuprofen-S [endoplasmic reticulum] | several | - | - | - Closed in the default model.
glucuronidation of ibuprofen in hepatocytes | UDP-glucuronate + ibuprofen-S -> UDP + ibuprofen acyl glucuronide | endoplasmic reticulum | 2.4.1.17 | UGT2B7 or UGT1A9 or UGT1A3 | 21862693, 11154740, 10836148, 20926620 Closed in the default model.
IBUPGLUCitr | ibuprofen acyl glucuronide [endoplasmic reticulum] -> ibuprofen acyl glucuronide [cytosol] | several | - | - | - Closed in the default model.
release of iboprofen acyl glucuronides into the portal blood | ATP [cytosol] + H2O [cytosol] + ibuprofen acyl glucuronide [cytosol] -> ADP [cytosol] + H+ [cytosol] + Pi [cytosol] + ibuprofen acyl glucuronide [extracellular] | several | - | - | 19889793 Closed in the default model.
uptake of ibuprofen acyl glucuronide into hepatocytes | ibuprofen acyl glucuronide [extracellular] -> ibuprofen acyl glucuronide [cytosol] | several | - | - | - Closed in the default model.
oxidation of S-ibuprofen to 1-hydroxy ibuprofen | H+ + NADPH + O2 + ibuprofen-S -> H2O + NADP+ + 1-hydroxy S-ibuprofen | endoplasmic reticulum | 1.14.13.- | CYP2C9 | 12296989 Closed in the default model.
glucuronidation of 1-hydroxy ibuprofen | UDP-glucuronate + 1-hydroxy S-ibuprofen -> UDP + 1-hydroxy S-ibuprofen-glucuronide | endoplasmic reticulum | 2.4.1.17 | UGT2B7 or UGT1A9 or UGT1A3 | 9515184 Closed in the default model.
1HIBUPGLUitr | 1-hydroxy S-ibuprofen-glucuronide [endoplasmic reticulum] -> 1-hydroxy S-ibuprofen-glucuronide [cytosol] | several | - | - | - Closed in the default model.
release of 1-hydroxy S-ibuprofen-glucuronide into hepatic vein | 1-hydroxy S-ibuprofen-glucuronide [cytosol] -> 1-hydroxy S-ibuprofen-glucuronide [extracellular] | several | - | - | 9515184 Closed in the default model.
1HIBUP_Sitr | 1-hydroxy S-ibuprofen [endoplasmic reticulum] -> 1-hydroxy S-ibuprofen [cytosol] | several | - | - | - Closed in the default model.
release of 1-hydroxy-ibuprofen into hepatic vein | 1-hydroxy S-ibuprofen [cytosol] -> 1-hydroxy S-ibuprofen [extracellular] | several | - | - | 9515184 Closed in the default model.
oxidation of S-ibuprofen to 2-hydroxy-ibuprofen in heaptocytes | H+ + NADPH + O2 + ibuprofen-S -> H2O + NADP+ + 2-hydroxy-S-ibuprofen | endoplasmic reticulum | 1.14.13.-, 1.14.14.1 | CYP2C9 or CYP2C8 or CYP3A4 or CYP2C19 | 9296349, 12296989, 18787056 Closed in the default model.
glucuronidation of S-2-hydroxy ibuprofen | UDP-glucuronate + 2-hydroxy-S-ibuprofen -> UDP + 2-hydroxy S-ibuprofen-glucuronide | endoplasmic reticulum | 2.4.1.17 | UGT2B7 or UGT1A9 or UGT1A3 | 9515184 Closed in the default model.
2HIBUPGLUC_Sitr | 2-hydroxy S-ibuprofen-glucuronide [endoplasmic reticulum] -> 2-hydroxy S-ibuprofen-glucuronide [cytosol] | several | - | - | - Closed in the default model.
release of 2-hydroxy S-ibuprofen-glucuronide into hepatic vein | 2-hydroxy S-ibuprofen-glucuronide [cytosol] -> 2-hydroxy S-ibuprofen-glucuronide [extracellular] | several | - | - | 9515184 Closed in the default model.
2HIBUP_Sitr | 2-hydroxy-S-ibuprofen [endoplasmic reticulum] -> 2-hydroxy-S-ibuprofen [cytosol] | several | - | - | - Closed in the default model.
release of S-2-hydroxy-ibuprofen into hepatic vein | 2-hydroxy-S-ibuprofen [cytosol] -> 2-hydroxy-S-ibuprofen [extracellular] | several | - | - | 9515184 Closed in the default model.
oxidation of S-ibuprofen to 3-hydroxy-ibuprofen in heaptocytes | H+ + NADPH + O2 + ibuprofen-S -> H2O + NADP+ + 3-hydroxy S-ibuprofen | endoplasmic reticulum | 1.14.13.-, 1.14.14.1 | CYP2C9 or CYP2C8 or CYP3A4 or CYP2C19 | 9296349, 18787056 Closed in the default model.
glucuronidation of S-3-hydroxy ibuprofen | UDP-glucuronate + 3-hydroxy S-ibuprofen -> UDP + 3-hydroxy S-ibuprofen-glucuronide | endoplasmic reticulum | 2.4.1.17 | UGT2B7 or UGT1A9 or UGT1A3 | 9515184 Closed in the default model.
3HIBUPGLUC_Sitr | 3-hydroxy S-ibuprofen-glucuronide [endoplasmic reticulum] -> 3-hydroxy S-ibuprofen-glucuronide [cytosol] | several | - | - | - Closed in the default model.
release of 3-hydroxy S-ibuprofen-glucuronide into hepatic vein | 3-hydroxy S-ibuprofen-glucuronide [cytosol] -> 3-hydroxy S-ibuprofen-glucuronide [extracellular] | several | - | - | 9515184 Closed in the default model.
3HIBUP_Sitr | 3-hydroxy S-ibuprofen [endoplasmic reticulum] -> 3-hydroxy S-ibuprofen [cytosol] | several | - | - | - Closed in the default model.
release of S-3-hydroxy-ibuprofen into hepatic vein | 3-hydroxy S-ibuprofen [cytosol] -> 3-hydroxy S-ibuprofen [extracellular] | several | - | - | 9515184 Closed in the default model.
oxidation of S-3-hydroxy ibuprofen to S-carboxy ibuprofen | O2 + 3-hydroxy S-ibuprofen -> H+ + H2O + S-carboxy ibuprofen | cytosol | 1.14.13.- | CYP2C9 | 9515184, 12296989, 9296349 Closed in the default model.
release of S-carboxy ibuprofen into hepatic vein | S-carboxy ibuprofen [cytosol] -> S-carboxy ibuprofen [extracellular] | several | - | - | 9515184 Closed in the default model.
CARIBUP_Sitr | S-carboxy ibuprofen [cytosol] -> S-carboxy ibuprofen [endoplasmic reticulum] | several | - | - | - Closed in the default model.
glucuronidation of S-carboxy ibuprofen | UDP-glucuronate + S-carboxy ibuprofen -> UDP + S-carboxy ibuprofen glucuronide | endoplasmic reticulum | 2.4.1.17 | UGT2B7 or UGT1A9 or UGT1A3 | 9515184 Closed in the default model.
passive diffusion of ibuprofen_S | ibuprofen-S [extracellular] -> ibuprofen-S [cytosol] | several | - | - | 20726987 Closed in the default model.
taurine conjugation of S-ibuprofen | taurine + ibuprofen-CoA-S form -> CoA + H+ + taurine conjugate of S-ibuprofen | cytosol | - | - | - Closed in the default model.
release of taurine conjugate of S-ibuprofen into hepatic vein | taurine conjugate of S-ibuprofen [cytosol] -> taurine conjugate of S-ibuprofen [extracellular] | several | - | - | 9515184 Closed in the default model.
IBUP_Ritr | ibuprofen-R [cytosol] -> ibuprofen-R [endoplasmic reticulum] | several | - | - | - Closed in the default model.
oxidation of R-ibuprofen to 2-hydroxy-ibuprofen in heaptocytes | H+ + NADPH + O2 + ibuprofen-R -> H2O + NADP+ + 2-hydroxy-R-ibuprofen | endoplasmic reticulum | 1.14.13.-, 1.14.14.1 | CYP2C9 or CYP2C8 or CYP3A4 or CYP2C19 | 9296349, 18787056 Closed in the default model.
2HIBUP_Ritr | 2-hydroxy-R-ibuprofen [endoplasmic reticulum] -> 2-hydroxy-R-ibuprofen [cytosol] | several | - | - | - Closed in the default model.
release of R-2-hydroxy-ibuprofen into hepatic vein | 2-hydroxy-R-ibuprofen [cytosol] -> 2-hydroxy-R-ibuprofen [extracellular] | several | - | - | 9515184 Closed in the default model.
oxidation of R-ibuprofen to 3-hydroxy-ibuprofen in heaptocytes | H+ + NADPH + O2 + ibuprofen-R -> H2O + NADP+ + 3-hydroxy R-ibuprofen | endoplasmic reticulum | 1.14.13.-, 1.14.14.1 | CYP2C9 or CYP2C8 or CYP3A4 or CYP2C19 | 9296349, 18787056 Closed in the default model.
3HIBUP_Ritr | 3-hydroxy R-ibuprofen [endoplasmic reticulum] -> 3-hydroxy R-ibuprofen [cytosol] | several | - | - | - Closed in the default model.
release of R-3-hydroxy-ibuprofen into hepatic vein | 3-hydroxy R-ibuprofen [cytosol] -> 3-hydroxy R-ibuprofen [extracellular] | several | - | - | 9515184 Closed in the default model.
oxidation of R-3-hydroxy ibuprofen to R-carboxy ibuprofen | O2 + 3-hydroxy R-ibuprofen -> H+ + H2O + R-carboxy ibuprofen | cytosol | 1.14.13.- | CYP2C9 | 9515184, 12296989, 9296349 Closed in the default model.
release of R-carboxy ibuprofen into hepatic vein | R-carboxy ibuprofen [cytosol] -> R-carboxy ibuprofen [extracellular] | several | - | - | 9515184 Closed in the default model.
passive diffusion of ibuprofen_R | ibuprofen-R [extracellular] -> ibuprofen-R [cytosol] | several | - | - | 20726987 Closed in the default model.
uptake of Losartan-E3174 into hepatocytes via diffusion | Losartan-E3174/ losartan-M6 [extracellular] -> Losartan-E3174/ losartan-M6 [cytosol] | several | - | - | 16029066 Closed in the default model.
efflux of Losartan-N1-glucuronide into hepatic vein | Losartan-N1-glucuronide [cytosol] -> Losartan-N1-glucuronide [extracellular] | several | - | - | 9918907, 16029066, 9518174, 1352222 Closed in the default model.
efflux of Losartan-M1 into hepatic vein | Losartan-M1 [cytosol] -> Losartan-M1 [extracellular] | several | - | - | 9918907, 16029066, 9518174, 1352222 Closed in the default model.
efflux of Losartan-M2 into hepatic vein | Losartan-M2 [cytosol] -> Losartan-M2 [extracellular] | several | - | - | 9918907, 16029066, 9518174, 1352222 Closed in the default model.
efflux of Losartan-M4 (glucuronide derivative) into hepatic vein | Losartan-M4 (glucuronide derivative) [cytosol] -> Losartan-M4 (glucuronide derivative) [extracellular] | several | - | - | 9918907, 16029066, 9518174, 1352222 Closed in the default model.
efflux of Losartan-M5 into hepatic vein | Losartan-M5 [cytosol] -> Losartan-M5 [extracellular] | several | - | - | 9918907, 16029066, 9518174, 1352222 Closed in the default model.
uptake of Losartan-N2-glucuronide / Losartan-M7 into hepatocytes via diffusion | Losartan-N2-glucuronide / Losartan-M7 [extracellular] -> Losartan-N2-glucuronide / Losartan-M7 [cytosol] | several | - | - | 16029066 Closed in the default model.
efflux of N-desmethyl-rosuvastatin into bile | ATP [cytosol] + H2O [cytosol] + N-desmethyl-rosuvastatin [cytosol] -> ADP [cytosol] + H+ [cytosol] + Pi [cytosol] + N-desmethyl-rosuvastatin [extracellular] | several | - | ABCG2 | - Closed in the default model.
oxidation of nifepine to nitropyridine metabolite in hepatocytes | NADP+ + nifedipine -> H+ + NADPH + Nitropyridine metabolite of nifedipine | cytosol | - | - | 3203042, 12814972, 3609112 Closed in the default model.
exit of nitropyridine metabolite of nifedipine into portal vein | Nitropyridine metabolite of nifedipine [cytosol] -> Nitropyridine metabolite of nifedipine [extracellular] | several | - | - | 3203042 Closed in the default model.
NFDNPYitr | Nitropyridine metabolite of nifedipine [cytosol] -> Nitropyridine metabolite of nifedipine [endoplasmic reticulum] | several | - | - | - Closed in the default model.
demethylation of nitropyridine metabolite of nifedipine in hepatocytes | SAH + Nitropyridine metabolite of nifedipine -> SAM + acid metabolite of nifedipine | endoplasmic reticulum | - | - | 3203042, 12814972, 3609112 Closed in the default model.
oxidation of acid metabolite of nifedipine in hepatocytes | H+ + NADPH + O2 + acid metabolite of nifedipine -> H2O + NADP+ + hydroxy metabolite of nifedipine | endoplasmic reticulum | 1.14.13.-, 1.14.14.1 | CYP3A5 or CYP3A4 | 3203042, 12814972, 3609112 Closed in the default model.
NFDOHitr | hydroxy metabolite of nifedipine [endoplasmic reticulum] -> hydroxy metabolite of nifedipine [cytosol] | several | - | - | - Closed in the default model.
lactonization of hydroxy metabolite of nifedipine in hepatocytes | H+ + hydroxy metabolite of nifedipine -> H2O + lactone form of nifedipine | cytosol | - | - | 3203042, 12814972, 3609112 Closed in the default model.
exit of lactone form of nifedipine into portal vein | lactone form of nifedipine [cytosol] -> lactone form of nifedipine [extracellular] | several | - | - | 3203042 Closed in the default model.
exit of hydroxy metabolite of nifedipine into portal vein | hydroxy metabolite of nifedipine [cytosol] -> hydroxy metabolite of nifedipine [extracellular] | several | - | - | 3203042 Closed in the default model.
NFDACitr | acid metabolite of nifedipine [endoplasmic reticulum] -> acid metabolite of nifedipine [cytosol] | several | - | - | - Closed in the default model.
exit of acid metabolite of nifedipine into portal vein | acid metabolite of nifedipine [cytosol] -> acid metabolite of nifedipine [extracellular] | several | - | - | 3203042 Closed in the default model.
efflux of pitavastatin-M3 into bile | ATP [cytosol] + H2O [cytosol] + pitavastatin-M3 [cytosol] -> ADP [cytosol] + H+ [cytosol] + Pi [cytosol] + pitavastatin-M3 [extracellular] | several | - | ABCG2 | - Closed in the default model.
efflux of rosuvastatin-5S-lactone into bile | ATP [cytosol] + H2O [cytosol] + rosuvastatin-5S-lactone [cytosol] -> ADP [cytosol] + H+ [cytosol] + Pi [cytosol] + rosuvastatin-5S-lactone [extracellular] | several | - | ABCG2 | - Closed in the default model.
conversion of lactone to open acid form of rosuvastatin | 2 H2O + rosuvastatin-5S-lactone -> 2 H+ + rosuvastatin | cytosol | 3.1.1.81 | PON3 | 14693307, 11256847, 22108655, 11950779, 15801541 Closed in the default model.
efflux of rosuvastatin by BCRP from the enterocytes into lumen | ATP [cytosol] + H2O [cytosol] + rosuvastatin [cytosol] -> ADP [cytosol] + H+ [cytosol] + Pi [cytosol] + rosuvastatin [extracellular] | several | - | ABCG2 | - Closed in the default model.
uptake of rosuvastatin by enterocytes | HCO3- [cytosol] + rosuvastatin [extracellular] -> HCO3- [extracellular] + rosuvastatin [cytosol] | several | - | SLCO1A2 or SLCO2B1 | - Closed in the default model.
uptake of 3-hydroxy pravastatin by hepatocytes | HCO3- [cytosol] + 3'-S-hydroxy-pravastatin [extracellular] <-> HCO3- [extracellular] + 3'-S-hydroxy-pravastatin [cytosol] | several | - | SLCO1B1 or SLCO2B1 | 17177112
efflux of 3-S-hydroxy-pravastatin into bile | ATP [cytosol] + H2O [cytosol] + 3'-S-hydroxy-pravastatin [cytosol] -> ADP [cytosol] + H+ [cytosol] + Pi [cytosol] + 3'-S-hydroxy-pravastatin [extracellular] | several | - | ABCC2 or ABCB11 or ABCG2 | 16714062, 17177112 Closed in the default model.
3-hydroxy pravastatin exit into portal blood | 3'-S-hydroxy-pravastatin [cytosol] -> 3'-S-hydroxy-pravastatin [extracellular] | several | - | - | 11192473 Closed in the default model.
3HPVSCOAhc | ATP + CoA + 3'-S-hydroxy-pravastatin -> AMP + PPi + 3'-S-hydroxy-pravastatin-CoA | cytosol | - | - | -
3HPVSCOAitm | 3'-S-hydroxy-pravastatin-CoA [mitochondria] <-> 3'-S-hydroxy-pravastatin-CoA [cytosol] | several | - | - | -
3HPVSCOAitx | 3'-S-hydroxy-pravastatin-CoA [cytosol] -> 3'-S-hydroxy-pravastatin-CoA [peroxisome] | several | - | - | - Closed in the default model.
beta oxidation of 3-S-hydroxy-pravastatin-CoA to tetranor-CoA in hepatocytes, peroxisomes | 2 CoA + 2 H2O + 2 NAD+ + O2 + 3'-S-hydroxy-pravastatin-CoA -> 2 acetyl-CoA + 2 H+ + 2 H2O2 + 2 NADH + 3'-S-hydroxy-pravastatin-tetranor-CoA | peroxisome | 1.3.3.6, 4.2.1.17, 1.1.1.35, 2.3.1.16 | ACAA1 or EHHADH or HSD17B4 or ACOX1 | 1680649 Closed in the default model.
3HPVSTETCOAitx | 3'-S-hydroxy-pravastatin-tetranor-CoA [peroxisome] -> 3'-S-hydroxy-pravastatin-tetranor-CoA [cytosol] | several | - | - | - Closed in the default model.
exit of rosuvastatin into hepatic vein | rosuvastatin [cytosol] -> rosuvastatin [extracellular] | several | - | - | 11256847, 14693307 Closed in the default model.
RSVitr | rosuvastatin [cytosol] -> rosuvastatin [endoplasmic reticulum] | several | - | - | - Closed in the default model.
demethylation of rosuvastatin in hepatocytes | H+ + NADPH + O2 + 2 SAH + rosuvastatin -> H2O2 + NADP+ + 2 SAM + N-desmethyl-rosuvastatin | endoplasmic reticulum | 1.14.13.- | CYP2C9 or CYP2C19 | 14693307, 11256847, 22108655 Closed in the default model.
glucuronidation of rosuvastatin in hepatocytes | 2 UDP-glucuronate + rosuvastatin -> 2 UDP + rosuvastatin-glucuronide | endoplasmic reticulum | - | - | 14693307, 11256847, 22108655 Closed in the default model.
spontaneous conversion to rosuvastatin-5S-lactone in hepatocytes | rosuvastatin-glucuronide -> 2 glucuronate + rosuvastatin-5S-lactone | endoplasmic reticulum | - | - | 14693307, 11256847, 22108655, 11950779, 15801541 Closed in the default model.
beta-glucuronidase of rosuvastatin-glucuronide in hepatocytes | 2 H2O + rosuvastatin-glucuronide -> 2 glucuronate + 2 H+ + rosuvastatin | endoplasmic reticulum | - | - | 14693307, 11256847, 22108655, 11950779, 15801541 Closed in the default model.
efflux of thiomethyl-sulphoxide-acetaminophen-glucuronide into hepatic vein | ATP [cytosol] + H2O [cytosol] + thiomethyl-sulphoxide-acetaminophen-glucuronide [cytosol] -> ADP [cytosol] + H+ [cytosol] + Pi [cytosol] + thiomethyl-sulphoxide-acetaminophen-glucuronide [extracellular] | several | - | - | 1026559, 11215692 Closed in the default model.
3ISPVSitr | 3-alpha-iso-pravastatin [endoplasmic reticulum] -> 3-alpha-iso-pravastatin [cytosol] | several | - | - | - Closed in the default model.
efflux of 3-alpha-iso-pravastatin into bile | ATP [cytosol] + H2O [cytosol] + 3-alpha-iso-pravastatin [cytosol] -> ADP [cytosol] + H+ [cytosol] + Pi [cytosol] + 3-alpha-iso-pravastatin [extracellular] | several | - | ABCC2 or ABCB11 or ABCG2 | 16714062, 17177112 Closed in the default model.

Subsystem: Drug metabolism